Pathway: Cysteine and methionine metabolism - Chlamydia psittaci MN
KEGG pathway cpsi00270
Organism: Chlamydia psittaci MN (Prokaryotes > Bacteria > Chlamydiota > Chlamydia)
Derived from the reference map by orthology, which does not show that the pathway is active here.
Class: Metabolism > Amino acid metabolism

Cysteine and methionine are sulfur-containing amino acids. Cysteine is synthesized from serine through different pathways in different organism groups. In bacteria and plants, cysteine is converted from serine (via acetylserine) by transfer of hydrogen sulfide. In animals, methionine-derived homocysteine is used as sulfur source and its condensation product with serine (cystathionine) is converted to cysteine. Cysteine is metabolized to pyruvate in multiple routes. Methionine is an essential amino acid, which animals cannot synthesize. In bacteria and plants, methionine is synthesized from aspartate. S-Adenosylmethionine (SAM), synthesized from methionine and ATP, is a methyl group donor in many important transfer reactions including DNA methylation for regulation of gene expression. SAM may also be used to regenerate methionine in the methionine salvage pathway.

Reactions:
  5'-Methylthioadenosine => S-Methyl-5-thio-D-ribose 1-phosphate. 5'-Methylthioadenosine + Orthophosphate <=> Adenine + S-Methyl-5-thio-D-ribose 1-phosphate (R01402, EC 2.4.2.28). Catalysed by purine-nucleoside/S-methyl-5'-thioadenosine phosphorylase / adenosine deaminase: B599_0457.
  L-Aspartate => 4-Phospho-L-aspartate. ATP + L-Aspartate <=> ADP + 4-Phospho-L-aspartate (R00480, EC 2.7.2.4). Catalysed by aspartate kinase: B599_0763.
  4-Phospho-L-aspartate => L-Aspartate 4-semialdehyde. L-Aspartate 4-semialdehyde + Orthophosphate + NADP+ <=> 4-Phospho-L-aspartate + NADPH + H+ (R02291, EC 1.2.1.11). Catalysed by aspartate-semialdehyde dehydrogenase: asd (B599_0764).
  3-Sulfino-L-alanine => 3-Sulfinylpyruvate. 3-Sulfino-L-alanine + 2-Oxoglutarate <=> 3-Sulfinylpyruvate + L-Glutamate (R02619, EC 2.6.1.1). Catalysed by aspartate aminotransferase: B599_0006.
  L-Cysteine <=> Mercaptopyruvate. L-Cysteine + 2-Oxoglutarate <=> Mercaptopyruvate + Glutamate (R00896, EC 2.6.1.1). Catalysed by aspartate aminotransferase: B599_0006.
  L-Cysteate <=> 3-Sulfopyruvate. L-Cysteate + 2-Oxoglutarate <=> 3-Sulfopyruvate + L-Glutamate (R02433, EC 2.6.1.1). Catalysed by aspartate aminotransferase: B599_0006.
  (2R)-3-Sulfolactate <=> 3-Sulfopyruvate. (2R)-3-Sulfolactate + NAD+ <=> 3-Sulfopyruvate + NADH + H+ (R07136, EC 1.1.1.37). Catalysed by malate dehydrogenase: mdh (B599_0786).
